AGORA2 Helicobacter pylori Hp P 30: Vitamin B12 metabolism
Organism: Helicobacter pylori Hp P 30
10 reactions and 1 gene.
Reactions are grouped by the subsystem they have in other AGORA2 strains.

- ATP + Cobinamide + H+ <=> Adenosyl cobinamide + triphosphate(5-) in the cytoplasm. Cobinamide adenyltransferase (EC 2.5.1.17), no gene assigned.
- Adenosyl cobinamide + ATP => Adenosyl cobinamide phosphate + ADP + H+ in the cytoplasm. Adenosyl cobinamide kinase (EC 2.7.1.156), no gene assigned.
- Adenosyl cobinamide phosphate + GTP + H+ => Adenosine-GDP-cobinamide + Diphosphate in the cytoplasm. Adenosyl cobinamide phosphate guanyltransferase (EC 2.7.1.156), no gene assigned.
- Adenosine-GDP-cobinamide + N1-(alpha-D-ribosyl)-5,6-dimethylbenzimidazole => Adenosylcobalamin + GMP + H+ in the cytoplasm. Adenosylcobalamin 5-phosphate synthase (EC 3.1.3.73), no gene assigned.
- 2 S-Adenosyl-L-methionine + Coproporphyrinogen III => 2 CO2 + 2 5-Deoxyadenosine + 2 L-methionine + Protoporphyrinogen IX in the cytoplasm. Oxygen Independent coproporphyrinogen-III oxidase (EC 1.3.99.22), encoded by AYS07_RS06105.
- 3 Fumarate + Protoporphyrinogen IX => Protoporphyrin + 3 Succinate in the cytoplasm. protoporphyrinogen oxidase (anaerobic) (EC 1.3.3.4), no gene assigned.
- N1-(5-Phospho-alpha-D-ribosyl)-5,6-dimethylbenzimidazole + H2O => phosphate + N1-(alpha-D-ribosyl)-5,6-dimethylbenzimidazole in the cytoplasm. alpha-ribazole 5-phosphate phosphatase (EC 3.1.3.-), no gene assigned.
- 2 S-Adenosyl-L-methionine + Uroporphyrinogen III => 2 S-Adenosyl-L-homocysteine + dihydrosirohydrochlorin + H+ in the cytoplasm. uroporphyrinogen methyltransferase (EC 2.1.1.107), no gene assigned.
- dihydrosirohydrochlorin + NAD+ => H+ + NADH + sirohydrochlorin in the cytoplasm. sirohydrochlorin dehydrogenase (NAD) (EC 1.3.1.76, 2.1.1.107), no gene assigned.
- Fe2+ + sirohydrochlorin => 3 H+ + Siroheme in the cytoplasm. sirohydrochlorin ferrochelatase (EC 2.1.1.107, 1.3.1.76, 4.99.1.4), no gene assigned.